A KEGG organism pathway
Organism: Trichoderma reesei QM6a (Eukaryotes > Fungi > Ascomycetes > Sordariomycetes)
Genes are placed on KEGG's reference pathway by orthology. The organism may not use every step.

Interactions and regulation (reference wiring, genes placed by orthology):
  Key: -> activation, -| inhibition, => induced expression, =| repressed expression, --- binding, -+- dissociation, ..> indirect effect, -/- lost interaction, ... state change.
  TRIREDRAFT_63937 [RAPTOR] --- TRIREDRAFT_121610 [MTOR]
  TRIREDRAFT_121610 [MTOR] --- TRIREDRAFT_21743 [MLST8]
  the complex of TRIREDRAFT_63937 [RAPTOR] + TRIREDRAFT_121610 [MTOR] + TRIREDRAFT_21743 [MLST8] -| the complex of TRIREDRAFT_123313 [ULK2] + TRIREDRAFT_5912 [ATG13] + TRIREDRAFT_54384 [ATG101] (phosphorylation)
  the complex of TRIREDRAFT_63937 [RAPTOR] + TRIREDRAFT_121610 [MTOR] + TRIREDRAFT_21743 [MLST8] -> TRIREDRAFT_74861 [IGBP1]
  TRIREDRAFT_74861 [IGBP1] -> TRIREDRAFT_74884 [PPP2C]
  TRIREDRAFT_74884 [PPP2C] -| the complex of TRIREDRAFT_123313 [ULK2] + TRIREDRAFT_5912 [ATG13] + TRIREDRAFT_54384 [ATG101] (dephosphorylation)
  TRIREDRAFT_123313 [ULK2] -> TRIREDRAFT_5912 [ATG13]
  TRIREDRAFT_5912 [ATG13] --- TRIREDRAFT_54384 [ATG101]
  TRIREDRAFT_66913 [PIK3C3] -> 1-Phosphatidyl-D-myo-inositol (phosphorylation)
  TRIREDRAFT_122476 [ATG5] -> TRIREDRAFT_67420 [GABARAP] (indirect effect)
  TRIREDRAFT_122476 [ATG5] -> TRIREDRAFT_74559 [ATG3]
  TRIREDRAFT_74559 [ATG3] -> TRIREDRAFT_67420 [GABARAP]
  TRIREDRAFT_48351 [ATG4] -> TRIREDRAFT_67420 [GABARAP]
  TRIREDRAFT_48351 [ATG4] -| the complex of TRIREDRAFT_67420 [GABARAP] + Phosphatidylethanolamine
  TRIREDRAFT_51378 [ATG7] -> TRIREDRAFT_67420 [GABARAP]

Genes:
  TRIREDRAFT_63937: hypothetical protein [K07204]
  TRIREDRAFT_121610: phosphatidylinositol 3-kinase-like protein [K07203; EC 2.7.11.1]
  TRIREDRAFT_21743: hypothetical protein [K08266]
  TRIREDRAFT_123313: hypothetical protein [K08269; EC 2.7.11.1]
  TRIREDRAFT_5912: hypothetical protein [K08331]
  TRIREDRAFT_54384: hypothetical protein [K19730]
  TRIREDRAFT_74861: hypothetical protein [K17606]
  TRIREDRAFT_74884: hypothetical protein [K04382; EC 3.1.3.16]
  TRIREDRAFT_106761: hypothetical protein [K17907]
  TRIREDRAFT_82409: hypothetical protein [K17906]
  TRIREDRAFT_65821: hypothetical protein [K17908]
  TRIREDRAFT_22731: hypothetical protein [K08334]
  TRIREDRAFT_66913: phosphatidylinositol 3-kinase [K00914; EC 2.7.1.137]
  TRIREDRAFT_122193: vacuolar sorting protein [K08333; EC 2.7.11.1]
  TRIREDRAFT_122476: hypothetical protein [K08339]
  TRIREDRAFT_51378: hypothetical protein [K08337]
  TRIREDRAFT_56568: hypothetical protein [K17888]
  TRIREDRAFT_74559: hypothetical protein [K08343]
  TRIREDRAFT_67420: microtubule-associated protein [K08341]
  TRIREDRAFT_48351: protease required for autophagy [K08342; EC 3.4.22.-]

This pathway is Autophagy - other - Trichoderma reesei QM6a.
KEGG pathway tre04136
Class: Cellular Processes > Transport and catabolism
